A KEGG organism pathway
Organism: Mycobacterium tuberculosis variant bovis BCG Korea 1168P (Prokaryotes > Bacteria > Actinomycetota > Mycobacterium)
The steps and any description are KEGG's general ones. This genome's genes are matched to them by orthology.
Only part of this genome's gene assignments is listed here.

[Reaction sequence 1]
(1) Pyruvate => (S)-2-Acetolactate. (S)-2-Acetolactate + CO2 <=> 2 Pyruvate (R00226, EC 2.2.1.6). Catalysed by acetolactate synthase I/II/III large subunit: K60_031140, K60_036060, K60_036440; acetolactate synthase I/III small subunit: K60_031130.
(2) (S)-2-Acetolactate <=> 3-Hydroxy-3-methyl-2-oxobutanoic acid (R05071, EC 1.1.1.86). Catalysed by ketol-acid reductoisomerase: K60_031120.
(3) 3-Hydroxy-3-methyl-2-oxobutanoic acid => (R)-2,3-Dihydroxy-3-methylbutanoate. (R)-2,3-Dihydroxy-3-methylbutanoate + NADP+ <=> 3-Hydroxy-3-methyl-2-oxobutanoic acid + NADPH + H+ (R04440, EC 1.1.1.86). Catalysed by ketol-acid reductoisomerase: K60_031120.
* Alternative to steps 2-3: (S)-2-Acetolactate => (R)-2,3-Dihydroxy-3-methylbutanoate. (R)-2,3-Dihydroxy-3-methylbutanoate + NADP+ <=> (S)-2-Acetolactate + NADPH + H+ (R04439, EC 1.1.1.86). Catalysed by ketol-acid reductoisomerase: K60_031120.
(4) (R)-2,3-Dihydroxy-3-methylbutanoate => 3-Methyl-2-oxobutanoic acid. (R)-2,3-Dihydroxy-3-methylbutanoate <=> 3-Methyl-2-oxobutanoic acid + H2O (R04441, EC 4.2.1.9). Catalysed by dihydroxy-acid dehydratase: K60_002090.
(5) 3-Methyl-2-oxobutanoic acid <=> L-Valine. L-Valine + 2-Oxoglutarate <=> 3-Methyl-2-oxobutanoic acid + L-Glutamate (R01214, EC 2.6.1.42). Catalysed by branched-chain amino acid aminotransferase: K60_022920.
(6) New starting compound: 2-Oxobutanoate => (S)-2-Aceto-2-hydroxybutanoate. Pyruvate + 2-Oxobutanoate <=> (S)-2-Aceto-2-hydroxybutanoate + CO2 (R08648, EC 2.2.1.6). Catalysed by acetolactate synthase I/II/III large subunit: K60_031140, K60_036060, K60_036440; acetolactate synthase I/III small subunit: K60_031130.
(7) (S)-2-Aceto-2-hydroxybutanoate <=> (R)-3-Hydroxy-3-methyl-2-oxopentanoate (R05069, EC 1.1.1.86). Catalysed by ketol-acid reductoisomerase: K60_031120.
(8) (R)-3-Hydroxy-3-methyl-2-oxopentanoate => (R)-2,3-Dihydroxy-3-methylpentanoate. (R)-2,3-Dihydroxy-3-methylpentanoate + NADP+ <=> (R)-3-Hydroxy-3-methyl-2-oxopentanoate + NADPH + H+ (R05068, EC 1.1.1.86). Catalysed by ketol-acid reductoisomerase: K60_031120.
(9) (R)-2,3-Dihydroxy-3-methylpentanoate => (S)-3-Methyl-2-oxopentanoic acid. (R)-2,3-Dihydroxy-3-methylpentanoate <=> (S)-3-Methyl-2-oxopentanoic acid + H2O (R05070, EC 4.2.1.9). Catalysed by dihydroxy-acid dehydratase: K60_002090.
(10) (S)-3-Methyl-2-oxopentanoic acid <=> L-Isoleucine. L-Isoleucine + 2-Oxoglutarate <=> (S)-3-Methyl-2-oxopentanoic acid + L-Glutamate (R02199, EC 2.6.1.42). Catalysed by branched-chain amino acid aminotransferase: K60_022920.

[Reaction sequence 2]
(1) Oxaloacetate + Acetyl-CoA => Citrate. Citrate + CoA <=> Acetyl-CoA + H2O + Oxaloacetate (R00351, EC 2.3.3.1, 2.3.3.5). Catalysed by citrate synthase: K60_009500, K60_009570, K60_012170.
(2) Citrate => Isocitrate. Citrate <=> cis-Aconitate + H2O (R01325, EC 4.2.1.3). Catalysed by aconitate hydratase: K60_015820. Then: Isocitrate <=> cis-Aconitate + H2O (R01900, EC 4.2.1.3). Catalysed by aconitate hydratase: K60_015820. Alternatively: Citrate <=> Isocitrate (R01324, EC 4.2.1.3). Catalysed by aconitate hydratase: K60_015820.
(3) Isocitrate => 2-Oxoglutarate. Isocitrate + NADP+ <=> Oxalosuccinate + NADPH + H+ (R01899, EC 1.1.1.42). Catalysed by isocitrate dehydrogenase: K60_000730, K60_034740. Then: Oxalosuccinate <=> 2-Oxoglutarate + CO2 (R00268, EC 1.1.1.42). Catalysed by isocitrate dehydrogenase: K60_000730, K60_034740. Alternatively: Isocitrate + NADP+ <=> 2-Oxoglutarate + CO2 + NADPH + H+ (R00267, EC 1.1.1.42). Catalysed by isocitrate dehydrogenase: K60_000730, K60_034740.

[Reaction sequence 3]
(1) L-Glutamate => N-Acetyl-L-glutamate. Acetyl-CoA + L-Glutamate <=> CoA + N-Acetyl-L-glutamate (R00259, EC 2.3.1.1). Catalysed by amino-acid N-acetyltransferase: K60_028420; glutamate N-acetyltransferase / amino-acid N-acetyltransferase: K60_017380; N-acetylglutamate synthase: K60_004520.
(2) N-Acetyl-L-glutamate => N-Acetyl-L-glutamate 5-phosphate. ATP + N-Acetyl-L-glutamate <=> ADP + N-Acetyl-L-glutamate 5-phosphate (R02649, EC 2.7.2.8). Catalysed by acetylglutamate kinase: K60_017390.
(3) N-Acetyl-L-glutamate 5-phosphate => N-Acetyl-L-glutamate 5-semialdehyde. N-Acetyl-L-glutamate 5-semialdehyde + Orthophosphate + NADP+ <=> N-Acetyl-L-glutamate 5-phosphate + NADPH + H+ (R03443, EC 1.2.1.38). Catalysed by N-acetyl-gamma-glutamyl-phosphate reductase: K60_017370.
(4) N-Acetyl-L-glutamate 5-semialdehyde => N-Acetylornithine. N-Acetylornithine + 2-Oxoglutarate <=> N-Acetyl-L-glutamate 5-semialdehyde + L-Glutamate (R02283, EC 2.6.1.11). Catalysed by acetylornithine/N-succinyldiaminopimelate aminotransferase: K60_017400.
(5) N-Acetylornithine => L-Ornithine. N-Acetylornithine + L-Glutamate <=> L-Ornithine + N-Acetyl-L-glutamate (R02282, EC 2.3.1.35). Catalysed by glutamate N-acetyltransferase / amino-acid N-acetyltransferase: K60_017380.

[Reaction sequence 4]
(1) 3-Methyl-2-oxobutanoic acid + Acetyl-CoA => alpha-Isopropylmalate. alpha-Isopropylmalate + CoA <=> Acetyl-CoA + 3-Methyl-2-oxobutanoic acid + H2O (R01213, EC 2.3.3.13). Catalysed by 2-isopropylmalate synthase: K60_038500.
(2) alpha-Isopropylmalate => (2R,3S)-3-Isopropylmalate. alpha-Isopropylmalate <=> 2-Isopropylmaleate + H2O (R03968, EC 4.2.1.33). Catalysed by 3-isopropylmalate/(R)-2-methylmalate dehydratase large subunit: K60_030980; 3-isopropylmalate/(R)-2-methylmalate dehydratase small subunit: K60_030970. Then: (2R,3S)-3-Isopropylmalate <=> 2-Isopropylmaleate + H2O (R04001, EC 4.2.1.33). Catalysed by 3-isopropylmalate/(R)-2-methylmalate dehydratase large subunit: K60_030980; 3-isopropylmalate/(R)-2-methylmalate dehydratase small subunit: K60_030970.
(3) (2R,3S)-3-Isopropylmalate => 4-Methyl-2-oxopentanoate. (2R,3S)-3-Isopropylmalate + NAD+ <=> (2S)-2-Isopropyl-3-oxosuccinate + NADH + H+ (R04426, EC 1.1.1.85). Catalysed by 3-isopropylmalate dehydrogenase: K60_031050. Then: 4-Methyl-2-oxopentanoate + CO2 <=> (2S)-2-Isopropyl-3-oxosuccinate (R01652). Non-enzymatic.

[Reaction sequence 5 (genes listed for only part of it)]
(1) Pyruvate => (R)-2-Methylmalate. Reaction R07399.
(2) (R)-2-Methylmalate => 2-Methylmaleate. (R)-2-Methylmalate <=> 2-Methylmaleate + H2O (R03896, EC 4.2.1.35). Catalysed by 3-isopropylmalate/(R)-2-methylmalate dehydratase large subunit: K60_030980; 3-isopropylmalate/(R)-2-methylmalate dehydratase small subunit: K60_030970.
(3) 2-Methylmaleate => D-erythro-3-Methylmalate. 2-Methylmaleate + H2O <=> D-erythro-3-Methylmalate (R03898, EC 4.2.1.35). Catalysed by 3-isopropylmalate/(R)-2-methylmalate dehydratase large subunit: K60_030980; 3-isopropylmalate/(R)-2-methylmalate dehydratase small subunit: K60_030970.
(4) D-erythro-3-Methylmalate => 2-Oxobutanoate. 2-Oxobutanoate + CO2 + NADH + H+ <=> D-erythro-3-Methylmalate + NAD+ (R00994, EC 1.1.1.85). Catalysed by 3-isopropylmalate dehydrogenase: K60_031050.

[Further reactions]
* L-Aspartate => 4-Phospho-L-aspartate. ATP + L-Aspartate <=> ADP + 4-Phospho-L-aspartate (R00480, EC 2.7.2.4). Catalysed by aspartate kinase: K60_038490.
* 4-Phospho-L-aspartate => L-Aspartate 4-semialdehyde. L-Aspartate 4-semialdehyde + Orthophosphate + NADP+ <=> 4-Phospho-L-aspartate + NADPH + H+ (R02291, EC 1.2.1.11). Catalysed by aspartate-semialdehyde dehydrogenase: K60_038480.
* 2-Oxoglutarate <=> L-Glutamate. L-Alanine + 2-Oxoglutarate <=> Pyruvate + L-Glutamate (R00258, EC 2.6.1.2). Catalysed by alanine-synthesizing transaminase: K60_003570.
* 2-Oxoglutarate => Succinyl-CoA. 2 Reduced ferredoxin + Succinyl-CoA + CO2 + 2 H+ <=> 2 Oxidized ferredoxin + 2-Oxoglutarate + CoA (R01197, EC 1.2.7.11, 1.2.7.3). Catalysed by 2-oxoglutarate/2-oxoacid ferredoxin oxidoreductase subunit alpha: K60_025500; 2-oxoglutarate/2-oxoacid ferredoxin oxidoreductase subunit beta: K60_025490.
* 2-Oxoglutarate => Succinyl-CoA. 2-Oxoglutarate + CoA + NAD+ <=> Succinyl-CoA + CO2 + NADH + H+ (R08549, EC 1.2.1.105). Catalysed by dihydrolipoyl dehydrogenase: K60_004880; multifunctional 2-oxoglutarate metabolism enzyme: K60_013400.
* 2-Oxoadipate => Glutaryl-CoA. 2-Oxoadipate + CoA + NAD+ <=> Glutaryl-CoA + CO2 + NADH + H+ (R01933, EC 1.2.1.-). Catalysed by dihydrolipoyl dehydrogenase: K60_004880.
* Pyruvate => Acetyl-CoA. Pyruvate + CoA + NAD+ <=> Acetyl-CoA + CO2 + NADH + H+ (R00209, EC 1.2.1.104). Catalysed by pyruvate dehydrogenase E1 component: K60_023260; dihydrolipoyl dehydrogenase: K60_004880; pyruvate dehydrogenase E2 component (dihydrolipoyllysine-residue acetyltransferase): K60_022970.
* Pyruvate => Acetyl-CoA. 2 Reduced ferredoxin + Acetyl-CoA + CO2 + 2 H+ <=> 2 Oxidized ferredoxin + Pyruvate + CoA (R01196, EC 1.2.7.11). Catalysed by 2-oxoglutarate/2-oxoacid ferredoxin oxidoreductase subunit alpha: K60_025500; 2-oxoglutarate/2-oxoacid ferredoxin oxidoreductase subunit beta: K60_025490.
* 3-Methyl-2-oxobutanoic acid => 2-Methylpropanoyl-CoA. 3-Methyl-2-oxobutanoic acid + CoA + NAD+ <=> 2-Methylpropanoyl-CoA + CO2 + NADH + H+ (R01210, EC 1.2.1.25). Catalysed by 2-oxoisovalerate dehydrogenase E1 component subunit alpha: K60_025950; 2-oxoisovalerate dehydrogenase E1 component subunit beta: K60_025940; dihydrolipoyl dehydrogenase: K60_004880; 2-oxoisovalerate dehydrogenase E2 component (dihydrolipoyl transacylase): K60_025930.
* 2-Oxobutanoate <=> (S)-2-Aminobutanoate. (S)-2-Aminobutanoate + 2-Oxoglutarate <=> 2-Oxobutanoate + L-Glutamate (R10991, EC 2.6.1.42). Catalysed by branched-chain amino acid aminotransferase: K60_022920.
* (S)-3-Methyl-2-oxopentanoic acid => (S)-2-Methylbutanoyl-CoA. (S)-3-Methyl-2-oxopentanoic acid + CoA + NAD+ <=> (S)-2-Methylbutanoyl-CoA + CO2 + NADH + H+ (R03171, EC 1.2.1.25). Catalysed by 2-oxoisovalerate dehydrogenase E1 component subunit alpha: K60_025950; 2-oxoisovalerate dehydrogenase E1 component subunit beta: K60_025940; dihydrolipoyl dehydrogenase: K60_004880; 2-oxoisovalerate dehydrogenase E2 component (dihydrolipoyl transacylase): K60_025930.
* alpha-Isopropylmalate => (2R,3S)-3-Isopropylmalate. (2R,3S)-3-Isopropylmalate <=> alpha-Isopropylmalate (R10170, EC 4.2.1.33). Catalysed by 3-isopropylmalate/(R)-2-methylmalate dehydratase large subunit: K60_030980; 3-isopropylmalate/(R)-2-methylmalate dehydratase small subunit: K60_030970.
* (2R,3S)-3-Isopropylmalate => 4-Methyl-2-oxopentanoate. (2R,3S)-3-Isopropylmalate + NAD+ <=> 4-Methyl-2-oxopentanoate + CO2 + NADH + H+ (R10052, EC 1.1.1.85). Catalysed by 3-isopropylmalate dehydrogenase: K60_031050.
* 4-Methyl-2-oxopentanoate <=> L-Leucine. L-Leucine + 2-Oxoglutarate <=> 4-Methyl-2-oxopentanoate + L-Glutamate (R01090, EC 2.6.1.42). Catalysed by branched-chain amino acid aminotransferase: K60_022920.
* 4-Methyl-2-oxopentanoate => 3-Methylbutanoyl-CoA. 4-Methyl-2-oxopentanoate + CoA + NAD+ <=> 3-Methylbutanoyl-CoA + CO2 + NADH + H+ (R01651, EC 1.2.1.25). Catalysed by 2-oxoisovalerate dehydrogenase E1 component subunit alpha: K60_025950; 2-oxoisovalerate dehydrogenase E1 component subunit beta: K60_025940; dihydrolipoyl dehydrogenase: K60_004880; 2-oxoisovalerate dehydrogenase E2 component (dihydrolipoyl transacylase): K60_025930.
* 2-(2'-Methylthio)ethylmalic acid <=> 3-(2'-Methylthio)ethylmalic acid (R08620, EC 4.2.1.170). Catalysed by 3-isopropylmalate/(R)-2-methylmalate dehydratase large subunit: K60_030980.
* Links 2-Oxo-5-methylthiopentanoic acid and Homomethionine. 2-Oxo-5-methylthiopentanoic acid + L-Amino acid <=> Homomethionine + 2-Oxo acid (R08622, EC 2.6.1.-). Catalysed by branched-chain amino acid aminotransferase: K60_022920.
* 2-(3'-Methylthio)propylmalic acid <=> 3-(3'-Methylthio)propylmalic acid (R08624, EC 4.2.1.170). Catalysed by 3-isopropylmalate/(R)-2-methylmalate dehydratase large subunit: K60_030980.
* Links 2-Oxo-6-methylthiohexanoic acid and Dihomomethionine. 2-Oxo-6-methylthiohexanoic acid + L-Amino acid <=> Dihomomethionine + 2-Oxo acid (R08626, EC 2.6.1.-). Catalysed by branched-chain amino acid aminotransferase: K60_022920.
* 2-(4'-Methylthio)butylmalic acid <=> 3-(4'-Methylthio)butylmalic acid (R08628, EC 4.2.1.170). Catalysed by 3-isopropylmalate/(R)-2-methylmalate dehydratase large subunit: K60_030980.
* 2-(5'-Methylthio)pentylmalic acid <=> 3-(5'-Methylthio)pentylmalic acid (R08634, EC 4.2.1.170). Catalysed by 3-isopropylmalate/(R)-2-methylmalate dehydratase large subunit: K60_030980.
* 2-(6'-Methylthio)hexylmalic acid <=> 3-(6'-Methylthio)hexylmalic acid (R08641, EC 4.2.1.170). Catalysed by 3-isopropylmalate/(R)-2-methylmalate dehydratase large subunit: K60_030980.
* 2-(7'-Methylthio)heptylmalic acid <=> 3-(7'-Methylthio)heptylmalic acid (R08645, EC 4.2.1.170). Catalysed by 3-isopropylmalate/(R)-2-methylmalate dehydratase large subunit: K60_030980.

Name of this pathway: 2-Oxocarboxylic acid metabolism - Mycobacterium tuberculosis variant bovis BCG Korea 1168P
KEGG pathway mbk01210
Class: Pathway map

[Modules complete in this genome]
* Valine/isoleucine biosynthesis, pyruvate => valine / 2-oxobutanoate => isoleucine (M00019)
* Ornithine biosynthesis, glutamate => ornithine (M00028)
* Citrate cycle, first carbon oxidation, oxaloacetate => 2-oxoglutarate (M00010)
* Citrate cycle, second carbon oxidation, 2-oxoglutarate => oxaloacetate (M00011)
* Leucine biosynthesis, 2-oxoisovalerate => 2-oxoisocaproate (M00432)
* Pyruvate oxidation, pyruvate => acetyl-CoA (M00307)
